(aminomethyl)phosphonate degradation in an organism or community that the file does not name
Subsystem of AOryzifermentans (Anna-cell/mimeco), a genome-scale metabolic model of an organism or community that the file does not name. It holds 6 reactions and 2 genes.

- H2O + PPi -> 2 Phosphate + H+ in the cytosol. diphosphate phosphohydrolase (EC 3.6.1.1), encoded by WP_006116780.1.
- H2O + Triphosphate -> PPi + Phosphate + H+ in the cytosol. Triphosphate phosphohydrolase (EC 3.6.1.1), encoded by WP_006116780.1.
- PRPP + Adenine -> PPi + H+ + AMP in the cytosol. AMP:diphosphate phospho-D-ribosyltransferase (EC 2.4.2.7), encoded by WP_089178355.1.
- PRPP + Guanine -> PPi + H+ + GMP in the cytosol. GMP:diphosphate 5-phospho-alpha-D-ribosyltransferase (EC 2.4.2.22), encoded by WP_089178355.1.
- PRPP + 5-Amino-4-imidazolecarboxyamide -> PPi + H+ + AICAR in the cytosol. 1-(5'-Phosphoribosyl)-5-amino-4-imidazolecarboxamide:pyrophosphate phosphoribosyltransferase (EC 2.4.2.7), encoded by WP_089178355.1.
- PPi + H+ + AICAR <-> PRPP + C04051 in the cytosol. adenine phosphoribosyltransferase (EC 2.4.2.7), encoded by WP_089178355.1.

Genes: WP_006116780.1, WP_089178355.1